Sulfur cycle - Acetomicrobium mobile
KEGG pathway amo01320
Organism: Acetomicrobium mobile (Prokaryotes > Bacteria > Synergistota > Acetomicrobium)
The steps and any description are KEGG's general ones. This genome's genes are matched to them by orthology.
Class: Pathway map

Reactions:
- 3'-Phosphoadenylyl sulfate => Sulfite. Thioredoxin + 3'-Phosphoadenylyl sulfate <=> Thioredoxin disulfide + Sulfite + Adenosine 3',5'-bisphosphate (R02021, EC 1.8.4.8). Catalysed by phosphoadenosine phosphosulfate reductase: Anamo_1582.
- Hydrogen sulfide => L-Cysteine. O-Acetyl-L-serine + Hydrogen sulfide <=> L-Cysteine + Acetate (R00897, EC 2.5.1.47). Catalysed by cysteine synthase: Anamo_1361, Anamo_1851.

Modules complete in this genome:
- Cysteine biosynthesis, serine => cysteine (M00021)
